# Cardiolipin Biosynthesis CL(22:6(4Z,7Z,10Z,13Z,16Z,19Z)/22:5(4Z,7Z,10Z,13Z,16Z)/22:5(7Z,10Z,13Z,16Z,19Z)/14:0) (SMP0254596)

Organism: Homo sapiens
Category: Metabolite Pathway / Metabolic

## Reactions among these elements
1. Dihydroxyacetone phosphate + NADH => Glycerol 3-phosphate + NAD; enzyme: Glycerol-3-phosphate dehydrogenase [NAD(+)], cytoplasmic (GPD1)
2. Docosahexaenoyl-CoA + Glycerol 3-phosphate => Coenzyme A + LysoPA(22:6(4Z,7Z,10Z,13Z,16Z,19Z)/0:0); enzyme: Glycerol-3-phosphate acyltransferase (GPAM)
3. LysoPA(22:6(4Z,7Z,10Z,13Z,16Z,19Z)/0:0) + Osbondoyl-CoA => PA(22:6(4Z,7Z,10Z,13Z,16Z,19Z)/22:5(4Z,7Z,10Z,13Z,16Z)) + Coenzyme A; enzyme: 1-Acyl-sn-glycerol-3-phosphate acyltransferase epsilon (AGPAT5)
4. Cytidine triphosphate + PA(22:6(4Z,7Z,10Z,13Z,16Z,19Z)/22:5(4Z,7Z,10Z,13Z,16Z)) => Pyrophosphate + CDP-DG(22:6(4Z,7Z,10Z,13Z,16Z,19Z)/22:5(4Z,7Z,10Z,13Z,16Z)); enzyme: Phosphatidate cytidylyltransferase 2 (CDS2)
5. CDP-DG(22:6(4Z,7Z,10Z,13Z,16Z,19Z)/22:5(4Z,7Z,10Z,13Z,16Z)) + Glycerol 3-phosphate => PGP(22:6(4Z,7Z,10Z,13Z,16Z,19Z)/22:5(4Z,7Z,10Z,13Z,16Z)) + Cytidine monophosphate; enzyme: CDP-diacylglycerol--glycerol-3-phosphate 3-phosphatidyltransferase, mitochondrial (PGS1)

## Proteins
Glycerol-3-phosphate dehydrogenase [NAD(+)], cytoplasmic (GPD1, P21695); 1-Acyl-sn-glycerol-3-phosphate acyltransferase epsilon (AGPAT5, Q9NUQ2); Phosphatidate cytidylyltransferase 2 (CDS2, O95674); CDP-diacylglycerol--glycerol-3-phosphate 3-phosphatidyltransferase, mitochondrial (PGS1, Q32NB8); Phosphatidylglycerophosphatase and protein-tyrosine phosphatase 1 (PTPMT1, Q8WUK0); Cardiolipin synthase (CRLS1, Q9UJA2); Glycerol-3-phosphate acyltransferase

## Genes in the diagram
GPAM

## Metabolites
CDP-DG(22:6(4Z,7Z,10Z,13Z,16Z,19Z)/22:5(4Z,7Z,10Z,13Z,16Z)); Coenzyme A; Cytidine monophosphate; Cytidine triphosphate; Dihydroxyacetone phosphate; Docosahexaenoyl-CoA; Glycerol 3-phosphate; Hydrogen Ion; LysoPA(22:6(4Z,7Z,10Z,13Z,16Z,19Z)/0:0); NAD; NADH; Osbondoyl-CoA; PA(22:6(4Z,7Z,10Z,13Z,16Z,19Z)/22:5(4Z,7Z,10Z,13Z,16Z)); PG(16:0/16:0); PGP(22:6(4Z,7Z,10Z,13Z,16Z,19Z)/22:5(4Z,7Z,10Z,13Z,16Z)); Phosphate; Pyrophosphate; Water

## Summary
Cardiolipin (CL) is an important component of the inner mitochondrial membrane where it constitutes about 20% of the total lipid composition. It is essential for the optimal function of numerous enzymes that are involved in mitochondrial energy metabolism (Wikipedia). Cardiolipin biosynthesis occurs mainly in the mitochondria, but there also exists an alternative synthesis route for CDP-diacylglycerol that takes place in the endoplasmic reticulum. This second route may supplement this pathway. All membrane-localized enzymes are coloured dark green in the image. First, dihydroxyacetone phosphate (or glycerone phosphate) from glycolysis is used by the cytosolic enzyme glycerol-3-phosphate dehydrogenase [NAD(+)] to synthesize sn-glycerol 3-phosphate. Second, the mitochondrial outer membrane enzyme glycerol-3-phosphate acyltransferase esterifies an acyl-group to the sn-1 position of sn-glycerol 3-phosphate to form 1-acyl-sn-glycerol 3-phosphate (lysophosphatidic acid or LPA). Third, the enzyme 1-acyl-sn-glycerol-3-phosphate acyltransferase converts LPA into phosphatidic acid (PA or 1,2-diacyl-sn-glycerol 3-phosphate) by esterifying an acyl-group to the sn-2 position of the glycerol backbone. PA is then transferred to the inner mitochondrial membrane to continue cardiolipin synthesis. Fourth, magnesium-dependent phosphatidate cytidylyltransferase catalyzes the conversion of PA into CDP-diacylglycerol. Fifth, CDP-diacylglycerol--glycerol-3-phosphate 3-phosphatidyltransferase synthesizes phosphatidylglycerophosphate (PGP). Sixth, phosphatidylglycerophosphatase and protein-tyrosine phosphatase dephosphorylates PGP to form phosphatidylglycerol (PG). Last, cardiolipin synthase catalyzes the synthesis of cardiolipin by transferring a phosphatidyl group from a second CDP-diacylglycerol to PG. It requires a divalent metal cation cofactor.

## References
PMID 16678169, PMID 21173190, PMID 22409430, PMID 16460752, PMID 24549054, PMID 7772607, PMID 14702039, PMID 17974005